One subsystem of Path2Models BMID000000140450, a genome-scale metabolic model of Mycobacterium tuberculosis (strain KZN 1435 / MDR): 54 reactions and 54 genes.
The model assigns no subsystems; reactions are grouped by the KEGG pathway of their KEGG reaction, so a group may be only a fragment of its pathway. Arrows are two-way because the pipeline did not curate directions.

1. protoheme IX farnesyltransferase, EC 2.5.1.-
   H2O + heme b + Farnesyl diphosphate <=> diphosphate(3-) + ferroheme o  (intracellular)
   Genes: TBMG_04063 or MetaCyc_GH8E_2616_MONOMER
   KEGG R07411

2. R07412
   ferroheme o <=> heme a  (intracellular)
   Genes: TBMG_02526
   KEGG R07412

3. L-glutamate:tRNA(Glu) ligase (AMP-forming), EC 6.1.1.17, 6.1.1.24
   ATP + L-glutamate + tRNA(Glu) <=> diphosphate(3-) + AMP + L-glutamyl-tRNA(Glu)  (intracellular)
   Genes: TBMG_00977 or MetaCyc_GH8E_1014_MONOMER
   KEGG R05578

4. L-glutamate-semialdehyde: NADP+ oxidoreductase(L-glutamyl-tRNA(Glu)-forming), EC 1.2.1.70
   H(+) + NADPH + L-glutamyl-tRNA(Glu) <=> (S)-4-amino-5-oxopentanoic acid zwitterion + NADP(+) + tRNA(Glu)  (intracellular)
   Genes: TBMG_00516 or MetaCyc_GH8E_530_MONOMER
   KEGG R04109

5. (S)-4-Amino-5-oxopentanoate 4,5-aminomutase, EC 5.4.3.8
   5-aminolevulinate <=> (S)-4-amino-5-oxopentanoic acid zwitterion  (intracellular)
   Genes: TBMG_00531 or MetaCyc_GH8E_545_MONOMER
   KEGG R02272

6. R05812, EC 1.3.1.54
   H(+) + cobalt-precorrin-6A + NADPH <=> NADP(+) + cobalt-dihydro-precorrin 6  (intracellular)
   Genes: TBMG_01911
   KEGG R05812

7. precorrin-6Y:NADP+ oxidoreductase, EC 1.3.1.54
   H(+) + H(+) + precorrin-6A + NADPH <=> NADP(+) + precorrin-6B  (intracellular)
   Genes: TBMG_01911
   KEGG R05150

8. magnesium-protoporphyrin-IX 13-monomethyl ester,NADPH:oxygen oxidoreductase (hydroxylating), EC 1.14.13.81
   H2O + NADP(+) + 131-hydroxy-magnesium-protoporphyrin IX 13-monomethyl ester <=> H(+) + dioxygen + NADPH + magnesium-protoporphyrin IX 13-monomethyl ester  (intracellular)
   KEGG R06265

9. S-adenosyl-L-methionine:magnesium-protoporphyrin-IX O-methyltransferase, EC 2.1.1.11
   S-adenosyl-L-homocysteine + magnesium-protoporphyrin IX 13-monomethyl ester <=> S-adenosyl-L-methionine + Mg-protoporphyrin  (intracellular)
   KEGG R04237

10. coproporphyrinogen-III:S-adenosyl-L-methionine oxidoreductase(decarboxylating), EC 1.3.99.22
   2 CO(2) + 2 5'-deoxyadenosine + protoporphyrinogen(2-) + 2 L-methionine zwitterion <=> 2 S-adenosyl-L-methionine + coproporphyrinogen III(4-)  (intracellular)
   Genes: TBMG_01587 or MetaCyc_GH8E_1645_MONOMER
   KEGG R06895

11. S-adenosyl-L-methionine:uroporphyrin-III C-methyltransferase, EC 2.1.1.107
   H(+) + 2 S-adenosyl-L-homocysteine + dihydrosirohydrochlorin <=> 2 S-adenosyl-L-methionine + uroporphyrinogen III(8-)  (intracellular)
   Genes: TBMG_00518 or TBMG_01125
   KEGG R03194

12. S-adenosyl-L-methionine:cobalt-factor-II C20-methyltransferase, EC 2.1.1.151
   H(+) + S-adenosyl-L-homocysteine + cobalt-factor III <=> S-adenosyl-L-methionine + cobalt-sirohydrochlorin  (intracellular)
   Genes: TBMG_01915
   KEGG R05808

13. R05809, EC 2.1.1.131
   S-adenosyl-L-homocysteine + cobalt-precorrin 4 <=> S-adenosyl-L-methionine + cobalt-precorrin 3  (intracellular)
   Genes: TBMG_01915
   KEGG R05809

14. cobalt-precorrin-4 methyltransferase, EC 2.1.1.133
   H(+) + S-adenosyl-L-homocysteine + cobalt-precorrin 5 <=> S-adenosyl-L-methionine + cobalt-precorrin 4  (intracellular)
   Genes: TBMG_01910
   KEGG R05810

15. S-adenosyl-L-methionine:precorrin-4 C20-methyltransferase, EC 2.1.1.130
   H(+) + precorrin-3A(7-) + S-adenosyl-L-homocysteine <=> S-adenosyl-L-methionine + dihydrosirohydrochlorin  (intracellular)
   Genes: TBMG_01915
   KEGG R03948

16. S-adenosyl-L-methionine:precorrin-3B C17-methyltransferase, EC 2.1.1.131
   2 H(+) + precorrin-4(8-) + S-adenosyl-L-homocysteine <=> precorrin-3B(7-) + S-adenosyl-L-methionine  (intracellular)
   Genes: TBMG_01915
   KEGG R05180

17. S-adenosyl-L-methionine:precorrin-4 C11 methyltransferase, EC 2.1.1.133
   H(+) + precorrin-5(8-) + S-adenosyl-L-homocysteine <=> precorrin-4(8-) + S-adenosyl-L-methionine  (intracellular)
   Genes: TBMG_01910 or MetaCyc_GH8E_1986_MONOMER
   KEGG R05181

18. S-Adenosyl-L-methionine:1-precorrin-6Y C5,15-methyltransferase (C-12-decarboxylating), EC 2.1.1.132
   2 H(+) + CO(2) + precorrin-8X(7-) + 2 S-adenosyl-L-homocysteine <=> 2 S-adenosyl-L-methionine + precorrin-6B  (intracellular)
   Genes: TBMG_01909 or MetaCyc_GH8E_1985_MONOMER
   KEGG R05149

19. precorrin-3A,NADH:oxygen oxidoreductase (20-hydroxylating), EC 1.14.13.83
   H(+) + NADH(2-) + precorrin-3A(7-) + dioxygen <=> precorrin-3B(7-) + H2O + NAD(+)  (intracellular)
   Genes: TBMG_01917
   KEGG R05217

20. S-Adenosyl-L-methionine:uroporphyrin-III C-methyltransferase, EC 1.3.1.76, 2.1.1.107
   H(+) + NADH(2-) + sirohydrochlorin <=> NAD(+) + dihydrosirohydrochlorin  (intracellular)
   Genes: TBMG_01125
   KEGG R03947

21. Uroporphyrinogen-III carboxy-lyase, EC 4.1.1.37
   4 H(+) + uroporphyrinogen III(8-) <=> 4 CO(2) + coproporphyrinogen III(4-)  (intracellular)
   Genes: TBMG_01295 or MetaCyc_GH8E_1341_MONOMER
   KEGG R03197

22. Uroporphyrinogen I carboxy-lyase, EC 4.1.1.37
   4 H(+) + uroporphyrinogen I <=> 4 CO(2) + coproporphyrinogen I  (intracellular)
   Genes: TBMG_01295 or MetaCyc_GH8E_1341_MONOMER
   KEGG R04972

23. Coproporphyrinogen:oxygen oxidoreductase(decarboxylating), EC 1.3.3.3
   2 H(+) + dioxygen + coproporphyrinogen III(4-) <=> 2 CO(2) + 2 H2O + protoporphyrinogen(2-)  (intracellular)
   Genes: TBMG_01587 or MetaCyc_GH8E_1645_MONOMER
   KEGG R03220

24. protoporphyrinogen-IX:oxygen oxidoreductase, EC 1.3.3.4
   3 hydrogen peroxide + Protoporphyrin <=> protoporphyrinogen(2-) + 3 dioxygen  (intracellular)
   Genes: TBMG_01296 or MetaCyc_GH8E_1342_MONOMER
   KEGG R03222

25. magnesium-protoporphyrin-IX 13-monomethyl ester,NADPH:oxygen oxidoreductase (hydroxylating), EC 1.14.13.81
   2 H2O + NADP(+) + 131-oxo-magnesium-protoporphyrin IX 13-monomethyl ester <=> H(+) + dioxygen + NADPH + 131-hydroxy-magnesium-protoporphyrin IX 13-monomethyl ester  (intracellular)
   KEGG R06266

26. magnesium-protoporphyrin-IX 13-monomethyl ester,NADPH:oxygen oxidoreductase (hydroxylating), EC 1.14.13.81
   2 H2O + NADP(+) + divinyl protochlorophyllide a <=> H(+) + dioxygen + NADPH + 131-oxo-magnesium-protoporphyrin IX 13-monomethyl ester  (intracellular)
   KEGG R06267

27. protoporphyrinogen IX:menaquinone oxidoreductase, EC 1.3.5.3
   Protoporphyrin + 3 Menaquinol <=> protoporphyrinogen(2-) + 3 Menaquinone  (intracellular)
   Genes: TBMG_01296
   KEGG R09489

28. Hydroxymethylbilane hydro-lyase(cyclizing), EC 4.2.1.75
   H2O + uroporphyrinogen III(8-) <=> preuroporphyrinogen(8-)  (intracellular)
   Genes: TBMG_00262 or TBMG_00518
   KEGG R03165

29. porphobilinogen:(4-[2-carboxyethyl]-3-[carboxymethyl]pyrrol-2-yl)methyltransferase (hydrolysing), EC 2.5.1.61, 4.2.1.24, 4.3.1.8
   H2O + 4 porphobilinogen(1-) <=> 4 NH4(+) + preuroporphyrinogen(8-)  (intracellular)
   Genes: TBMG_00517
   KEGG R00084

30. Magnesium-protoporphyrin IX chelatase, EC 6.6.1.1
   H2O + ATP + Mg(2+) + Protoporphyrin <=> 3 H(+) + ADP + phosphate + Mg-protoporphyrin  (intracellular)
   Genes: TBMG_01122 or TBMG_03031 or MetaCyc_GH8E_1116_MONOMER or MetaCyc_GH8E_1165_MONOMER or MetaCyc_GH8E_3139_MONOMER
   KEGG R03877

31. Chlorophyllide-a:NADP+ 7,8-oxidoreductase, EC 1.3.1.33
   H(+) + NADPH + monovinyl protochlorophyllide a <=> NADP(+) + chlorophyllide a  (intracellular)
   KEGG R03845

32. ATP-dependent ferredoxin:protochlorophyllide-a 7,8-oxidoreductase, EC 1.3.7.7
   reduced ferredoxin + 2 ATP + chlorophyllide a <=> oxidized ferredoxin + 2 ADP + 2 phosphate + monovinyl protochlorophyllide a  (intracellular)
   KEGG R06282

33. chlorophyllide-a:NADP+ oxidoreductase, EC 1.3.1.33, 1.3.1.75
   H(+) + NADPH + divinyl protochlorophyllide a <=> NADP(+) + monovinyl protochlorophyllide a  (intracellular)
   KEGG R06896

34. R05222, EC 2.7.7.62
   H(+) + GTP + adenosylcobinamide phosphate(1-) <=> diphosphate(3-) + adenosylcobinamide-GDP  (intracellular)
   Genes: TBMG_00256 or MetaCyc_GH8E_266_MONOMER
   KEGG R05222

35. R05223, EC 2.7.8.26
   H(+) + GMP(3-) + adenosylcobalamin <=> adenosylcobinamide-GDP + alpha-ribazole  (intracellular)
   Genes: TBMG_01773 or MetaCyc_GH8E_1840_MONOMER
   KEGG R05223

36. R04594, EC 3.1.3.73
   alpha-ribazole + phosphate <=> alpha-ribazole 5'-phosphate(2-) + H2O  (intracellular)
   KEGG R04594

37. Nicotinate-nucleotide:dimethylbenzimidazole phospho-D-ribosyltransferase, EC 2.4.2.21
   H(+) + alpha-ribazole 5'-phosphate(2-) + nicotinate <=> 5,6-dimethylbenzimidazole + nicotinate beta-D-ribonucleotide  (intracellular)
   Genes: TBMG_01774 or MetaCyc_GH8E_1841_MONOMER
   KEGG R04148

38. protoheme ferro-lyase (protoporphyrin-forming), EC 4.99.1.1
   2 H(+) + heme b <=> Fe(2+) + Protoporphyrin  (intracellular)
   Genes: TBMG_02496 or MetaCyc_GH8E_2581_MONOMER
   KEGG R00310

39. S-Adenosyl-L-methionine:uroporphyrin-III C-methyltransferase, EC 4.99.1.4
   H(+) + 2 H(+) + siroheme <=> Fe(2+) + sirohydrochlorin  (intracellular)
   Genes: TBMG_01125
   KEGG R02864

40. 5-aminolevulinate hydro-lyase (adding 5-aminolevulinate and cyclizing; porphobilinogen-forming), EC 4.2.1.24
   H(+) + 2 H2O + porphobilinogen(1-) <=> 2 5-aminolevulinate  (intracellular)
   Genes: TBMG_00519 or MetaCyc_GH8E_533_MONOMER
   KEGG R00036

41. Precorrin 8X 11,12-methylmutase, EC 5.4.1.2
   H(+) + precorrin-8X(7-) <=> hydrogenobyrinate  (intracellular)
   Genes: TBMG_01916 or MetaCyc_GH8E_1992_MONOMER
   KEGG R05177

42. R05224, EC 6.3.5.9
   2 H2O + 2 ATP + 2 L-glutamine zwitterion + hydrogenobyrinate <=> 2 H(+) + 2 ADP + 2 L-glutamate + 2 phosphate + hydrogenobyrinate a,c-diamide  (intracellular)
   Genes: TBMG_01124 or MetaCyc_GH8E_1167_MONOMER
   KEGG R05224

43. cobyrinate:L-glutamine amido-ligase (ADP-forming), EC 6.3.5.11
   2 H(+) + 2 ADP + 2 L-glutamate + 2 phosphate + cob(II)yrinic acid a,c diamide(4-) <=> cob(II)yrinate(6-) + 2 H2O + 2 ATP + 2 L-glutamine zwitterion  (intracellular)
   Genes: TBMG_01124
   KEGG R05815

44. R05814, EC 5.4.1.2
   cob(II)yrinate(6-) <=> cobalt-precorrin-8X  (intracellular)
   Genes: TBMG_01916
   KEGG R05814

45. R05225, EC 6.3.5.10
   4 H(+) + 4 ADP + adenosylcobyrate + 4 L-glutamate + 4 phosphate <=> adenosylcob(III)yrinate a,c-diamide + 4 H2O + 4 ATP + 4 L-glutamine zwitterion  (intracellular)
   Genes: TBMG_00257 or MetaCyc_GH8E_267_MONOMER or MetaCyc_GH8E_3887_MONOMER
   KEGG R05225

46. ATP:cob(I)yrinic acid-a,c-diamide Cobeta-adenosyltransferase, EC 2.5.1.17
   H(+) + ATP + Cob(I)yrinate a,c diamide <=> adenosylcob(III)yrinate a,c-diamide + triphosphate(4-)  (intracellular)
   Genes: TBMG_01123
   KEGG R05220

47. ATP:cobinamide Cobeta-adenosyltransferase, EC 2.5.1.17
   H(+) + cob(I)inamide + ATP <=> triphosphate(4-) + adenosylcobinamide  (intracellular)
   Genes: TBMG_01123 or MetaCyc_GH8E_1166_MONOMER or MetaCyc_GH8E_2760_MONOMER
   KEGG R07268

48. R05221, EC 2.7.1.156
   H(+) + ADP + adenosylcobinamide phosphate(1-) <=> ATP + adenosylcobinamide  (intracellular)
   Genes: TBMG_00256
   KEGG R05221

49. R06558, EC 2.7.1.156
   H(+) + GTP + adenosylcobinamide <=> H(+) + GDP(2-) + adenosylcobinamide phosphate(1-)  (intracellular)
   Genes: TBMG_00256
   KEGG R06558

50. adenosylcobyric acid:(R)-1-aminopropan-2-yl phosphate ligase, EC 6.3.1.10
   H(+) + ADP + adenosylcobinamide phosphate(1-) + phosphate <=> (R)-1-ammoniopropan-2-yl phosphate(1-) + ATP + adenosylcobyrate  (intracellular)
   Genes: TBMG_01744
   KEGG R06529

51. adenosylcobyric acid:(R)-1-aminopropan-2-ol ligase (ADP-forming), EC 6.3.1.10
   H(+) + adenosylcobinamide + ADP + phosphate <=> (2R)-2-hydroxypropylammonium + ATP + adenosylcobyrate  (intracellular)
   Genes: TBMG_01744
   KEGG R07302

52. adenosylcobinamide amidohydrolase, EC 3.5.1.90
   H2O + adenosylcobinamide <=> (2R)-2-hydroxypropylammonium + adenosylcobyrate  (intracellular)
   Genes: TBMG_01744
   KEGG R05226

53. ATP:cob(I)alamin Co-beta-adenosyltransferase, EC 2.5.1.17
   H(+) + ATP + cob(I)alamin <=> triphosphate(4-) + adenosylcobalamin  (intracellular)
   Genes: MetaCyc_GH8E_1166_MONOMER or MetaCyc_GH8E_2760_MONOMER
   KEGG R01492

54. hydrogenobyrinic-acid-a,c-diamide:cobalt cobalt-ligase (ADP-forming), EC 6.6.1.2
   H2O + ATP + Co(2+) + hydrogenobyrinate a,c-diamide <=> 3 H(+) + ADP + phosphate + cob(II)yrinic acid a,c diamide(4-)  (intracellular)
   Genes: TBMG_01920 or MetaCyc_GH8E_1996_MONOMER
   KEGG R05227

Subsystem: Porphyrin and chlorophyll metabolism